Synthesis and degradation of ketone bodies in Megamonas funiformis == rupellensis (metagenomic species pangenome msp_0134)
Subsystem of Gut microbiome atlas model msp_0134, a genome-scale metabolic model of Megamonas funiformis == rupellensis (metagenomic species pangenome msp_0134). It holds 3 reactions.
The model file names no subsystems; reactions are grouped by the subsystem or pathway that their identifiers have in BiGG, VMH, KEGG or MetaCyc, so a group may be only a fragment of its pathway.

- HMG-CoA <-> Acetyl-CoA + Acetoacetate in the cytosol. (S)-3-Hydroxy-3-methylglutaryl-CoA acetoacetate-lyase (EC 4.1.3.4), no gene assigned.
- Succinyl-CoA + Acetoacetate <-> Succinate + Acetoacetyl-CoA in the cytosol. Succinyl-CoA:3-oxo-acid CoA-transferase (EC 2.8.3.5), no gene assigned.
- NAD + (R)-3-Hydroxybutanoate <-> NADH + H+ + Acetoacetate in the cytosol. (R)-3-Hydroxybutanoate:NAD+ oxidoreductase (EC 1.1.1.30), no gene assigned.